Fatty acid oxidation in Mus musculus (part 18 of 22)
Subsystem of Astrocyte with PAP GSMM (SchroederLabWSU/ecMMU1868-TPS), a genome-scale metabolic model of Mus musculus. It holds 2837 reactions and 84 genes.

reaction | equation | compartment | EC | gene rule | PMID
Medium-Chain Acyl Coenzyme A Dehydrogenase | Flavin Adenine Dinucleotide Oxidized [mitochondrion] + 101.989 prot_B1AR28 [cytoplasm] + 11Z-Octadecenoyl Coenzyme A [mitochondrion] -> Trans,Cis-Octadeca-2,11-Dienoyl Coenzyme A [mitochondrion] + Flavin Adenine Dinucleotide Reduced [mitochondrion] | several | - | Acadvl | -
Enoyl Coenzyme A Hydratase | Trans,Cis-Octadeca-2,11-Dienoyl Coenzyme A [mitochondrion] + Water [mitochondrion] + 0.00405221 prot_Q8BMS1 [cytoplasm] -> (S)-3-Hydroxy-11-Cis-Octadecenoyl Coenzyme A [mitochondrion] | several | - | Hadha | -
3-Hydroxyacyl Coenzyme A Dehydrogenase | (S)-3-Hydroxy-11-Cis-Octadecenoyl Coenzyme A [mitochondrion] + Nicotinamide Adenine Dinucleotide [mitochondrion] + 1.87659 prot_A2AFQ2 [cytoplasm] -> 3-Oxo-11-Cis-Octadecenoyl Coenzyme A [mitochondrion] + Proton [mitochondrion] + Nicotinamide Adenine Dinucleotide - Reduced [mitochondrion] | several | - | Hsd17b10 | -
Acetyl Coenzyme A C-Acyltransferase | 3-Oxo-11-Cis-Octadecenoyl Coenzyme A [mitochondrion] + Coenzyme A [mitochondrion] + 0.00405221 prot_Q8BMS1 [cytoplasm] -> Acetyl Coenzyme A [mitochondrion] + Palmitoleyl Coenzyme A [mitochondrion] | several | - | Hadha | -
Acetyl Coenzyme A C-Acyltransferase | 3-Oxo-11-Cis-Octadecenoyl Coenzyme A [mitochondrion] + Coenzyme A [mitochondrion] + 0.673437 prot_A0A0G2JER1 [cytoplasm] -> Acetyl Coenzyme A [mitochondrion] + Palmitoleyl Coenzyme A [mitochondrion] | several | - | Hadhb | -
Acetyl Coenzyme A C-Acyltransferase | 3-Oxo-11-Cis-Octadecenoyl Coenzyme A [mitochondrion] + Coenzyme A [mitochondrion] + 1.53423 prot_Q3UKH3 [cytoplasm] -> Acetyl Coenzyme A [mitochondrion] + Palmitoleyl Coenzyme A [mitochondrion] | several | - | Acaa2 | -
3-Hydroxyacyl Coenzyme A Dehydrogenase | (S)-3-Hydroxy-11-Cis-Octadecenoyl Coenzyme A [mitochondrion] + Nicotinamide Adenine Dinucleotide [mitochondrion] + 0.00405221 prot_Q8BMS1 [cytoplasm] -> 3-Oxo-11-Cis-Octadecenoyl Coenzyme A [mitochondrion] + Proton [mitochondrion] + Nicotinamide Adenine Dinucleotide - Reduced [mitochondrion] | several | - | Hadha | -
3-Hydroxyacyl Coenzyme A Dehydrogenase | (S)-3-Hydroxy-11-Cis-Octadecenoyl Coenzyme A [mitochondrion] + Nicotinamide Adenine Dinucleotide [mitochondrion] + 0.00526876 prot_Q61425 [cytoplasm] -> 3-Oxo-11-Cis-Octadecenoyl Coenzyme A [mitochondrion] + Proton [mitochondrion] + Nicotinamide Adenine Dinucleotide - Reduced [mitochondrion] | several | - | Hadh | -
Enoyl Coenzyme A Hydratase | Trans,Cis-Octadeca-2,11-Dienoyl Coenzyme A [mitochondrion] + Water [mitochondrion] + 0.00154275 prot_Q8BH95 [cytoplasm] -> (S)-3-Hydroxy-11-Cis-Octadecenoyl Coenzyme A [mitochondrion] | several | - | Echs1 | -
Medium-Chain Acyl Coenzyme A Dehydrogenase | Flavin Adenine Dinucleotide Oxidized [mitochondrion] + 71.26 prot_A0A0R4J083 [cytoplasm] + 11Z-Octadecenoyl Coenzyme A [mitochondrion] -> Trans,Cis-Octadeca-2,11-Dienoyl Coenzyme A [mitochondrion] + Flavin Adenine Dinucleotide Reduced [mitochondrion] | several | - | Acadl | -
Medium-Chain Acyl Coenzyme A Dehydrogenase | Flavin Adenine Dinucleotide Oxidized [mitochondrion] + 28.9744 prot_Q8BJT5 [cytoplasm] + 11Z-Octadecenoyl Coenzyme A [mitochondrion] -> Trans,Cis-Octadeca-2,11-Dienoyl Coenzyme A [mitochondrion] + Flavin Adenine Dinucleotide Reduced [mitochondrion] | several | - | Acadm | -
Medium-Chain Acyl Coenzyme A Dehydrogenase | Flavin Adenine Dinucleotide Oxidized [mitochondrion] + 13.5164 prot_Q8BTY0 [cytoplasm] + 11Z-Octadecenoyl Coenzyme A [mitochondrion] -> Trans,Cis-Octadeca-2,11-Dienoyl Coenzyme A [mitochondrion] + Flavin Adenine Dinucleotide Reduced [mitochondrion] | several | - | Acad9 | -
Acetyl Coenzyme A C-Acyltransferase | 3-Oxo-13-Cis-Eicosenoyl Coenzyme A [mitochondrion] + Coenzyme A [mitochondrion] + 0.673437 prot_A0A0G2JER1 [cytoplasm] -> Acetyl Coenzyme A [mitochondrion] + 11Z-Octadecenoyl Coenzyme A [mitochondrion] | several | - | Hadhb | -
Acetyl Coenzyme A C-Acyltransferase | 3-Oxo-13-Cis-Eicosenoyl Coenzyme A [mitochondrion] + Coenzyme A [mitochondrion] + 1.53423 prot_Q3UKH3 [cytoplasm] -> Acetyl Coenzyme A [mitochondrion] + 11Z-Octadecenoyl Coenzyme A [mitochondrion] | several | - | Acaa2 | -
3-Hydroxyacyl Coenzyme A Dehydrogenase | 3(S)-Hydroxy-13-Cis-Eicosenoyl Coenzyme A [mitochondrion] + Nicotinamide Adenine Dinucleotide [mitochondrion] + 0.00405221 prot_Q8BMS1 [cytoplasm] -> 3-Oxo-13-Cis-Eicosenoyl Coenzyme A [mitochondrion] + Proton [mitochondrion] + Nicotinamide Adenine Dinucleotide - Reduced [mitochondrion] | several | - | Hadha | -
3-Hydroxyacyl Coenzyme A Dehydrogenase | 3(S)-Hydroxy-13-Cis-Eicosenoyl Coenzyme A [mitochondrion] + Nicotinamide Adenine Dinucleotide [mitochondrion] + 0.00526876 prot_Q61425 [cytoplasm] -> 3-Oxo-13-Cis-Eicosenoyl Coenzyme A [mitochondrion] + Proton [mitochondrion] + Nicotinamide Adenine Dinucleotide - Reduced [mitochondrion] | several | - | Hadh | -
Enoyl Coenzyme A Hydratase | Trans,Cis-2,13-Eicosadienoyl Coenzyme A [mitochondrion] + Water [mitochondrion] + 0.00154275 prot_Q8BH95 [cytoplasm] -> 3(S)-Hydroxy-13-Cis-Eicosenoyl Coenzyme A [mitochondrion] | several | - | Echs1 | -
Medium-Chain Acyl Coenzyme A Dehydrogenase | 13Z-Eicosenoyl Coenzyme A [mitochondrion] + Flavin Adenine Dinucleotide Oxidized [mitochondrion] + 71.26 prot_A0A0R4J083 [cytoplasm] -> Trans,Cis-2,13-Eicosadienoyl Coenzyme A [mitochondrion] + Flavin Adenine Dinucleotide Reduced [mitochondrion] | several | - | Acadl | -
Medium-Chain Acyl Coenzyme A Dehydrogenase | 13Z-Eicosenoyl Coenzyme A [mitochondrion] + Flavin Adenine Dinucleotide Oxidized [mitochondrion] + 28.9744 prot_Q8BJT5 [cytoplasm] -> Trans,Cis-2,13-Eicosadienoyl Coenzyme A [mitochondrion] + Flavin Adenine Dinucleotide Reduced [mitochondrion] | several | - | Acadm | -
Medium-Chain Acyl Coenzyme A Dehydrogenase | 13Z-Eicosenoyl Coenzyme A [mitochondrion] + Flavin Adenine Dinucleotide Oxidized [mitochondrion] + 13.5164 prot_Q8BTY0 [cytoplasm] -> Trans,Cis-2,13-Eicosadienoyl Coenzyme A [mitochondrion] + Flavin Adenine Dinucleotide Reduced [mitochondrion] | several | - | Acad9 | -
Acyl Coenzyme A Oxidase | 17Z-Hexacosenoyl Coenzyme A [peroxisome] + Oxygen [peroxisome] + 1.31516 prot_A0A0J9YVH1 [cytoplasm] -> Trans,Cis-2,17-Hexacosadienoyl Coenzyme A [peroxisome] + Hydrogen Peroxide [peroxisome] | several | - | Acox3 | -
Enoyl Coenzyme A Hydratase | Trans,Cis-2,17-Hexacosadienoyl Coenzyme A [peroxisome] + Water [peroxisome] + 0.962794 prot_Q9R0Z4 [cytoplasm] -> 3(S)-Hydroxy-Hexacosenoyl Coenzyme A [peroxisome] | several | - | Ehhadh | -
3-Hydroxyacyl Coenzyme A Dehydrogenase | 3(S)-Hydroxy-Hexacosenoyl Coenzyme A [peroxisome] + Nicotinamide Adenine Dinucleotide [peroxisome] + 0.137958 prot_Q9R0Z4 [cytoplasm] -> 3-Oxo-Hexacosenoyl Coenzyme A [peroxisome] + Proton [peroxisome] + Nicotinamide Adenine Dinucleotide - Reduced [peroxisome] | several | - | Ehhadh | -
Acetyl Coenzyme A C-Acyltransferase | 3-Oxo-Hexacosenoyl Coenzyme A [peroxisome] + Coenzyme A [peroxisome] + 0.0135787 prot_Q8VCH0 [cytoplasm] -> Acetyl Coenzyme A [peroxisome] + Cis-15-Tetracosenoyl Coenzyme A [peroxisome] | several | - | Acaa1b | -
Beta oxidation of long chain fatty acid | 3 Coenzyme A [peroxisome] + 3 Water [peroxisome] + 3 Nicotinamide Adenine Dinucleotide [peroxisome] + Cis-15-Tetracosenoyl Coenzyme A [peroxisome] + 3 Oxygen [peroxisome] + 0.0216145 prot_A2A848 [cytoplasm] + 0.0245315 prot_P51660 [cytoplasm] + 0.0135787 prot_Q8VCH0 [cytoplasm] -> 3 Acetyl Coenzyme A [peroxisome] + 3 Hydrogen Peroxide [peroxisome] + 3 Proton [peroxisome] + 3 Nicotinamide Adenine Dinucleotide - Reduced [peroxisome] + Octadecenoyl Coenzyme A (N-C18:1 Coenzyme A) [peroxisome] | several | - | Hsd17b4 and Acaa1b and Acox1 | -
Acyl Coenzyme A Oxidase | Oxygen [peroxisome] + Octadecenoyl Coenzyme A (N-C18:1 Coenzyme A) [peroxisome] + 1.31516 prot_A0A0J9YVH1 [cytoplasm] -> Trans,Cis-Octadeca-2,9-Dienoyl Coenzyme A [peroxisome] + Hydrogen Peroxide [peroxisome] | several | - | Acox3 | -
Enoyl Coenzyme A Hydratase | Trans,Cis-Octadeca-2,9-Dienoyl Coenzyme A [peroxisome] + Water [peroxisome] + 0.962794 prot_Q9R0Z4 [cytoplasm] -> (S)-3-Hydroxyoleyleoyl Coenzyme A [peroxisome] | several | - | Ehhadh | -
3-Hydroxyacyl Coenzyme A Dehydrogenase | (S)-3-Hydroxyoleyleoyl Coenzyme A [peroxisome] + Nicotinamide Adenine Dinucleotide [peroxisome] + 0.137958 prot_Q9R0Z4 [cytoplasm] -> 3-Oxooleoyl Coenzyme A [peroxisome] + Proton [peroxisome] + Nicotinamide Adenine Dinucleotide - Reduced [peroxisome] | several | - | Ehhadh | -
Acetyl Coenzyme A C-Acyltransferase | 3-Oxooleoyl Coenzyme A [peroxisome] + Coenzyme A [peroxisome] + 0.0135787 prot_Q8VCH0 [cytoplasm] -> 7Z-Hexadecenoyl Coenzyme A [peroxisome] + Acetyl Coenzyme A [peroxisome] | several | - | Acaa1b | -
Acyl Coenzyme A Oxidase | 7Z-Hexadecenoyl Coenzyme A [peroxisome] + Oxygen [peroxisome] + 1.31516 prot_A0A0J9YVH1 [cytoplasm] -> Trans,Cis-Hexadeca-2,7-Dienoyl Coenzyme A [peroxisome] + Hydrogen Peroxide [peroxisome] | several | - | Acox3 | -
Enoyl Coenzyme A Hydratase | Trans,Cis-Hexadeca-2,7-Dienoyl Coenzyme A [peroxisome] + Water [peroxisome] + 0.962794 prot_Q9R0Z4 [cytoplasm] -> (S)-3-Hydroxy-7-Hexadecenoyl Coenzyme A [peroxisome] | several | - | Ehhadh | -
3-Hydroxyacyl Coenzyme A Dehydrogenase | (S)-3-Hydroxy-7-Hexadecenoyl Coenzyme A [peroxisome] + Nicotinamide Adenine Dinucleotide [peroxisome] + 0.137958 prot_Q9R0Z4 [cytoplasm] -> 3-Oxo-7-Hexadecenoyl Coenzyme A [peroxisome] + Proton [peroxisome] + Nicotinamide Adenine Dinucleotide - Reduced [peroxisome] | several | - | Ehhadh | -
Acetyl Coenzyme A C-Acyltransferase | 3-Oxo-7-Hexadecenoyl Coenzyme A [peroxisome] + Coenzyme A [peroxisome] + 0.0135787 prot_Q8VCH0 [cytoplasm] -> 5Z-Tetradecenoyl Coenzyme A [peroxisome] + Acetyl Coenzyme A [peroxisome] | several | - | Acaa1b | -
Acyl Coenzyme A Oxidase | 5Z-Tetradecenoyl Coenzyme A [peroxisome] + Oxygen [peroxisome] + 1.31516 prot_A0A0J9YVH1 [cytoplasm] -> Trans,Cis-Myristo-2,5-Dienoyl Coenzyme A [peroxisome] + Hydrogen Peroxide [peroxisome] | several | - | Acox3 | -
Enoyl Coenzyme A Hydratase | Trans,Cis-Myristo-2,5-Dienoyl Coenzyme A [peroxisome] + Water [peroxisome] + 0.962794 prot_Q9R0Z4 [cytoplasm] -> Cis-(3S)-Hydroxytetradec-5-Enoyl Coenzyme A [peroxisome] | several | - | Ehhadh | -
3-Hydroxyacyl Coenzyme A Dehydrogenase | Cis-(3S)-Hydroxytetradec-5-Enoyl Coenzyme A [peroxisome] + Nicotinamide Adenine Dinucleotide [peroxisome] + 0.137958 prot_Q9R0Z4 [cytoplasm] -> 3-Oxomyrist-5-Enoyl Coenzyme A [peroxisome] + Proton [peroxisome] + Nicotinamide Adenine Dinucleotide - Reduced [peroxisome] | several | - | Ehhadh | -
Acetyl Coenzyme A C-Acyltransferase | 3-Oxomyrist-5-Enoyl Coenzyme A [peroxisome] + Coenzyme A [peroxisome] + 0.0135787 prot_Q8VCH0 [cytoplasm] -> Acetyl Coenzyme A [peroxisome] + Cis-Dodec-3-Enoyl Coenzyme A [peroxisome] | several | - | Acaa1b | -
Isomerization (C12:1), Peroxisomal | Cis-Dodec-3-Enoyl Coenzyme A [peroxisome] + 0.0164871 prot_Q9R0Z4 [cytoplasm] -> Trans-Dodec-2-Enoyl Coenzyme A [peroxisome] | several | - | Ehhadh | -
Isomerization (C12:1), Peroxisomal | Cis-Dodec-3-Enoyl Coenzyme A [peroxisome] + 0.0214918 prot_Q3TCD4 [cytoplasm] -> Trans-Dodec-2-Enoyl Coenzyme A [peroxisome] | several | - | Eci2 | -
Acetyl Coenzyme A C-Acyltransferase | 3-Oxomyrist-5-Enoyl Coenzyme A [peroxisome] + Coenzyme A [peroxisome] + 12.2455 prot_Q6PER8 [cytoplasm] -> Acetyl Coenzyme A [peroxisome] + Cis-Dodec-3-Enoyl Coenzyme A [peroxisome] | several | - | Myo5b | -
3-Hydroxyacyl Coenzyme A Dehydrogenase | Cis-(3S)-Hydroxytetradec-5-Enoyl Coenzyme A [peroxisome] + Nicotinamide Adenine Dinucleotide [peroxisome] + 0.112645 prot_P51660 [cytoplasm] -> 3-Oxomyrist-5-Enoyl Coenzyme A [peroxisome] + Proton [peroxisome] + Nicotinamide Adenine Dinucleotide - Reduced [peroxisome] | several | - | Hsd17b4 | -
Acyl Coenzyme A Oxidase | 5Z-Tetradecenoyl Coenzyme A [peroxisome] + Oxygen [peroxisome] + 5.60607 prot_A2A848 [cytoplasm] -> Trans,Cis-Myristo-2,5-Dienoyl Coenzyme A [peroxisome] + Hydrogen Peroxide [peroxisome] | several | - | Acox1 | -
Acetyl Coenzyme A C-Acyltransferase | 3-Oxo-7-Hexadecenoyl Coenzyme A [peroxisome] + Coenzyme A [peroxisome] + 12.2455 prot_Q6PER8 [cytoplasm] -> 5Z-Tetradecenoyl Coenzyme A [peroxisome] + Acetyl Coenzyme A [peroxisome] | several | - | Myo5b | -
3-Hydroxyacyl Coenzyme A Dehydrogenase | (S)-3-Hydroxy-7-Hexadecenoyl Coenzyme A [peroxisome] + Nicotinamide Adenine Dinucleotide [peroxisome] + 0.112645 prot_P51660 [cytoplasm] -> 3-Oxo-7-Hexadecenoyl Coenzyme A [peroxisome] + Proton [peroxisome] + Nicotinamide Adenine Dinucleotide - Reduced [peroxisome] | several | - | Hsd17b4 | -
Acyl Coenzyme A Oxidase | 7Z-Hexadecenoyl Coenzyme A [peroxisome] + Oxygen [peroxisome] + 5.60607 prot_A2A848 [cytoplasm] -> Trans,Cis-Hexadeca-2,7-Dienoyl Coenzyme A [peroxisome] + Hydrogen Peroxide [peroxisome] | several | - | Acox1 | -
Acetyl Coenzyme A C-Acyltransferase | 3-Oxooleoyl Coenzyme A [peroxisome] + Coenzyme A [peroxisome] + 12.2455 prot_Q6PER8 [cytoplasm] -> 7Z-Hexadecenoyl Coenzyme A [peroxisome] + Acetyl Coenzyme A [peroxisome] | several | - | Myo5b | -
3-Hydroxyacyl Coenzyme A Dehydrogenase | (S)-3-Hydroxyoleyleoyl Coenzyme A [peroxisome] + Nicotinamide Adenine Dinucleotide [peroxisome] + 0.112645 prot_P51660 [cytoplasm] -> 3-Oxooleoyl Coenzyme A [peroxisome] + Proton [peroxisome] + Nicotinamide Adenine Dinucleotide - Reduced [peroxisome] | several | - | Hsd17b4 | -
Acyl Coenzyme A Oxidase | Oxygen [peroxisome] + Octadecenoyl Coenzyme A (N-C18:1 Coenzyme A) [peroxisome] + 5.60607 prot_A2A848 [cytoplasm] -> Trans,Cis-Octadeca-2,9-Dienoyl Coenzyme A [peroxisome] + Hydrogen Peroxide [peroxisome] | several | - | Acox1 | -
Beta oxidation of long chain fatty acid | 3 Coenzyme A [peroxisome] + 3 Water [peroxisome] + 3 Nicotinamide Adenine Dinucleotide [peroxisome] + Cis-15-Tetracosenoyl Coenzyme A [peroxisome] + 3 Oxygen [peroxisome] + 0.0216145 prot_A2A848 [cytoplasm] + 0.0135787 prot_Q8VCH0 [cytoplasm] + 0.00989228 prot_Q9R0Z4 [cytoplasm] -> 3 Acetyl Coenzyme A [peroxisome] + 3 Hydrogen Peroxide [peroxisome] + 3 Proton [peroxisome] + 3 Nicotinamide Adenine Dinucleotide - Reduced [peroxisome] + Octadecenoyl Coenzyme A (N-C18:1 Coenzyme A) [peroxisome] | several | - | Acox1 and Acaa1b and Ehhadh | -
Beta oxidation of long chain fatty acid | 3 Coenzyme A [peroxisome] + 3 Water [peroxisome] + 3 Nicotinamide Adenine Dinucleotide [peroxisome] + Cis-15-Tetracosenoyl Coenzyme A [peroxisome] + 3 Oxygen [peroxisome] + 0.0216145 prot_A2A848 [cytoplasm] + 0.0245315 prot_P51660 [cytoplasm] + 0.0135787 prot_Q8VCH0 [cytoplasm] -> 3 Acetyl Coenzyme A [peroxisome] + 3 Hydrogen Peroxide [peroxisome] + 3 Proton [peroxisome] + 3 Nicotinamide Adenine Dinucleotide - Reduced [peroxisome] + Octadecenoyl Coenzyme A (N-C18:1 Coenzyme A) [peroxisome] | several | - | Acox1 and Hsd17b4 and Acaa1b | -
Beta oxidation of long chain fatty acid | 3 Coenzyme A [peroxisome] + 3 Water [peroxisome] + 3 Nicotinamide Adenine Dinucleotide [peroxisome] + Cis-15-Tetracosenoyl Coenzyme A [peroxisome] + 3 Oxygen [peroxisome] + 0.0216145 prot_A2A848 [cytoplasm] + 0.0135787 prot_Q8VCH0 [cytoplasm] + 0.00989228 prot_Q9R0Z4 [cytoplasm] -> 3 Acetyl Coenzyme A [peroxisome] + 3 Hydrogen Peroxide [peroxisome] + 3 Proton [peroxisome] + 3 Nicotinamide Adenine Dinucleotide - Reduced [peroxisome] + Octadecenoyl Coenzyme A (N-C18:1 Coenzyme A) [peroxisome] | several | - | Acaa1b and Acox1 and Ehhadh | -
Fatty Acid Beta Oxidation (C24:1->C22:1), Peroxisomal | Coenzyme A [peroxisome] + Water [peroxisome] + Nicotinamide Adenine Dinucleotide [peroxisome] + Cis-15-Tetracosenoyl Coenzyme A [peroxisome] + Oxygen [peroxisome] + 0.0216145 prot_A2A848 [cytoplasm] + 0.0245315 prot_P51660 [cytoplasm] + 0.0135787 prot_Q8VCH0 [cytoplasm] + 0.00989228 prot_Q9R0Z4 [cytoplasm] -> Acetyl Coenzyme A [peroxisome] + 13-Docosenoyl Coenzyme A [peroxisome] + Hydrogen Peroxide [peroxisome] + Proton [peroxisome] + Nicotinamide Adenine Dinucleotide - Reduced [peroxisome] | several | - | Acox1 and Ehhadh and Hsd17b4 and Acaa1b | -
Fatty Acid Beta Oxidation (C22:1->C20:1), Peroxisomal | Coenzyme A [peroxisome] + 13-Docosenoyl Coenzyme A [peroxisome] + Water [peroxisome] + Nicotinamide Adenine Dinucleotide [peroxisome] + Oxygen [peroxisome] + 0.0216145 prot_A2A848 [cytoplasm] + 0.0245315 prot_P51660 [cytoplasm] + 0.0135787 prot_Q8VCH0 [cytoplasm] + 0.00989228 prot_Q9R0Z4 [cytoplasm] -> Acetyl Coenzyme A [peroxisome] + 11-Eicosenoyl Coenzyme A [peroxisome] + Hydrogen Peroxide [peroxisome] + Proton [peroxisome] + Nicotinamide Adenine Dinucleotide - Reduced [peroxisome] | several | - | Acox1 and Ehhadh and Hsd17b4 and Acaa1b | -
Fatty Acid Beta Xoidation (C20:1->C18:1), Peroxisomal | Coenzyme A [peroxisome] + 11-Eicosenoyl Coenzyme A [peroxisome] + Water [peroxisome] + Nicotinamide Adenine Dinucleotide [peroxisome] + Oxygen [peroxisome] + 0.0216145 prot_A2A848 [cytoplasm] + 0.0245315 prot_P51660 [cytoplasm] + 0.0135787 prot_Q8VCH0 [cytoplasm] + 0.00989228 prot_Q9R0Z4 [cytoplasm] -> Acetyl Coenzyme A [peroxisome] + Hydrogen Peroxide [peroxisome] + Proton [peroxisome] + Nicotinamide Adenine Dinucleotide - Reduced [peroxisome] + 9-Octadecenoyl Coenzyme A [peroxisome] | several | - | Acox1 and Ehhadh and Hsd17b4 and Acaa1b | -
Fatty Acid Beta Xoidation (C18:1->C16:1), Peroxisomal | Coenzyme A [peroxisome] + Water [peroxisome] + Nicotinamide Adenine Dinucleotide [peroxisome] + Oxygen [peroxisome] + 9-Octadecenoyl Coenzyme A [peroxisome] + 0.0216145 prot_A2A848 [cytoplasm] + 0.0245315 prot_P51660 [cytoplasm] + 0.0135787 prot_Q8VCH0 [cytoplasm] + 0.00989228 prot_Q9R0Z4 [cytoplasm] -> Acetyl Coenzyme A [peroxisome] + Hydrogen Peroxide [peroxisome] + Proton [peroxisome] + 7-Hexadecenoyl Coenzyme A [peroxisome] + Nicotinamide Adenine Dinucleotide - Reduced [peroxisome] | several | - | Acox1 and Ehhadh and Hsd17b4 and Acaa1b | -
Fatty Acid Beta Xoidation (C16:1->C14:1), Peroxisomal | Coenzyme A [peroxisome] + Water [peroxisome] + 7-Hexadecenoyl Coenzyme A [peroxisome] + Nicotinamide Adenine Dinucleotide [peroxisome] + Oxygen [peroxisome] + 0.0216145 prot_A2A848 [cytoplasm] + 0.0245315 prot_P51660 [cytoplasm] + 0.0135787 prot_Q8VCH0 [cytoplasm] + 0.00989228 prot_Q9R0Z4 [cytoplasm] -> Acetyl Coenzyme A [peroxisome] + Hydrogen Peroxide [peroxisome] + Proton [peroxisome] + Nicotinamide Adenine Dinucleotide - Reduced [peroxisome] + 5-Tetradecenoyl Coenzyme A [peroxisome] | several | - | Acox1 and Ehhadh and Hsd17b4 and Acaa1b | -
Fatty Acid Beta Xoidation (C14:1->C12:1), Peroxisomal | Coenzyme A [peroxisome] + Water [peroxisome] + Nicotinamide Adenine Dinucleotide [peroxisome] + Oxygen [peroxisome] + 0.0216145 prot_A2A848 [cytoplasm] + 0.0245315 prot_P51660 [cytoplasm] + 0.0135787 prot_Q8VCH0 [cytoplasm] + 0.00989228 prot_Q9R0Z4 [cytoplasm] + 5-Tetradecenoyl Coenzyme A [peroxisome] -> Acetyl Coenzyme A [peroxisome] + Cis-Dodec-3-Enoyl Coenzyme A [peroxisome] + Hydrogen Peroxide [peroxisome] + Proton [peroxisome] + Nicotinamide Adenine Dinucleotide - Reduced [peroxisome] | several | - | Acox1 and Ehhadh and Hsd17b4 and Acaa1b | -
Acyl Coenzyme A Oxidase | Cis-15-Tetracosenoyl Coenzyme A [peroxisome] + Oxygen [peroxisome] + 1.31516 prot_A0A0J9YVH1 [cytoplasm] -> Trans,Cis-2,15-Tetracosadienoyl Coenzyme A [peroxisome] + Hydrogen Peroxide [peroxisome] | several | - | Acox3 | -
Enoyl Coenzyme A Hydratase | Trans,Cis-2,15-Tetracosadienoyl Coenzyme A [peroxisome] + Water [peroxisome] + 0.962794 prot_Q9R0Z4 [cytoplasm] -> 3(S)-Hydroxy-Cis-15-Tetracosaenoyl Coenzyme A [peroxisome] | several | - | Ehhadh | -
3-Hydroxyacyl Coenzyme A Dehydrogenase | 3(S)-Hydroxy-Cis-15-Tetracosaenoyl Coenzyme A [peroxisome] + Nicotinamide Adenine Dinucleotide [peroxisome] + 0.137958 prot_Q9R0Z4 [cytoplasm] -> 3-Oxo-Cis-15-Tetracosaenoyl Coenzyme A [peroxisome] + Proton [peroxisome] + Nicotinamide Adenine Dinucleotide - Reduced [peroxisome] | several | - | Ehhadh | -
Acetyl Coenzyme A C-Acyltransferase | 3-Oxo-Cis-15-Tetracosaenoyl Coenzyme A [peroxisome] + Coenzyme A [peroxisome] + 0.0135787 prot_Q8VCH0 [cytoplasm] -> Docosenoyl Coenzyme A [peroxisome] + Acetyl Coenzyme A [peroxisome] | several | - | Acaa1b | -
Acyl Coenzyme A Oxidase | Docosenoyl Coenzyme A [peroxisome] + Oxygen [peroxisome] + 1.31516 prot_A0A0J9YVH1 [cytoplasm] -> Trans,Cis-2,13-Docosadienoyl Coenzyme A [peroxisome] + Hydrogen Peroxide [peroxisome] | several | - | Acox3 | -
Enoyl Coenzyme A Hydratase | Trans,Cis-2,13-Docosadienoyl Coenzyme A [peroxisome] + Water [peroxisome] + 0.962794 prot_Q9R0Z4 [cytoplasm] -> 3(S)-Hydroxy-13Cis-Docosenoyl Coenzyme A [peroxisome] | several | - | Ehhadh | -
3-Hydroxyacyl Coenzyme A Dehydrogenase | 3(S)-Hydroxy-13Cis-Docosenoyl Coenzyme A [peroxisome] + Nicotinamide Adenine Dinucleotide [peroxisome] + 0.137958 prot_Q9R0Z4 [cytoplasm] -> 3-Oxo-13Cis-Docosenoyl Coenzyme A [peroxisome] + Proton [peroxisome] + Nicotinamide Adenine Dinucleotide - Reduced [peroxisome] | several | - | Ehhadh | -
Acetyl Coenzyme A C-Acyltransferase | 3-Oxo-13Cis-Docosenoyl Coenzyme A [peroxisome] + Coenzyme A [peroxisome] + 0.0135787 prot_Q8VCH0 [cytoplasm] -> 11Z-Eicosenoyl Coenzyme A [peroxisome] + Acetyl Coenzyme A [peroxisome] | several | - | Acaa1b | -
Acyl Coenzyme A Oxidase | 11Z-Eicosenoyl Coenzyme A [peroxisome] + Oxygen [peroxisome] + 1.31516 prot_A0A0J9YVH1 [cytoplasm] -> Trans,Cis-2,11-Eicosadienoyl Coenzyme A [peroxisome] + Hydrogen Peroxide [peroxisome] | several | - | Acox3 | -
Enoyl Coenzyme A Hydratase | Trans,Cis-2,11-Eicosadienoyl Coenzyme A [peroxisome] + Water [peroxisome] + 0.962794 prot_Q9R0Z4 [cytoplasm] -> 3(S)-Hydroxy-11-Cis-Eicosenoyl Coenzyme A [peroxisome] | several | - | Ehhadh | -
3-Hydroxyacyl Coenzyme A Dehydrogenase | 3(S)-Hydroxy-11-Cis-Eicosenoyl Coenzyme A [peroxisome] + Nicotinamide Adenine Dinucleotide [peroxisome] + 0.137958 prot_Q9R0Z4 [cytoplasm] -> 3-Oxo-11-Cis-Eicosenoyl Coenzyme A [peroxisome] + Proton [peroxisome] + Nicotinamide Adenine Dinucleotide - Reduced [peroxisome] | several | - | Ehhadh | -
Acetyl Coenzyme A C-Acyltransferase | 3-Oxo-11-Cis-Eicosenoyl Coenzyme A [peroxisome] + Coenzyme A [peroxisome] + 0.0135787 prot_Q8VCH0 [cytoplasm] -> Acetyl Coenzyme A [peroxisome] + Octadecenoyl Coenzyme A (N-C18:1 Coenzyme A) [peroxisome] | several | - | Acaa1b | -
Acetyl Coenzyme A C-Acyltransferase | 3-Oxo-11-Cis-Eicosenoyl Coenzyme A [peroxisome] + Coenzyme A [peroxisome] + 12.2455 prot_Q6PER8 [cytoplasm] -> Acetyl Coenzyme A [peroxisome] + Octadecenoyl Coenzyme A (N-C18:1 Coenzyme A) [peroxisome] | several | - | Myo5b | -
3-Hydroxyacyl Coenzyme A Dehydrogenase | 3(S)-Hydroxy-11-Cis-Eicosenoyl Coenzyme A [peroxisome] + Nicotinamide Adenine Dinucleotide [peroxisome] + 0.112645 prot_P51660 [cytoplasm] -> 3-Oxo-11-Cis-Eicosenoyl Coenzyme A [peroxisome] + Proton [peroxisome] + Nicotinamide Adenine Dinucleotide - Reduced [peroxisome] | several | - | Hsd17b4 | -
Acyl Coenzyme A Oxidase | 11Z-Eicosenoyl Coenzyme A [peroxisome] + Oxygen [peroxisome] + 5.60607 prot_A2A848 [cytoplasm] -> Trans,Cis-2,11-Eicosadienoyl Coenzyme A [peroxisome] + Hydrogen Peroxide [peroxisome] | several | - | Acox1 | -
Acetyl Coenzyme A C-Acyltransferase | 3-Oxo-13Cis-Docosenoyl Coenzyme A [peroxisome] + Coenzyme A [peroxisome] + 12.2455 prot_Q6PER8 [cytoplasm] -> 11Z-Eicosenoyl Coenzyme A [peroxisome] + Acetyl Coenzyme A [peroxisome] | several | - | Myo5b | -
3-Hydroxyacyl Coenzyme A Dehydrogenase | 3(S)-Hydroxy-13Cis-Docosenoyl Coenzyme A [peroxisome] + Nicotinamide Adenine Dinucleotide [peroxisome] + 0.112645 prot_P51660 [cytoplasm] -> 3-Oxo-13Cis-Docosenoyl Coenzyme A [peroxisome] + Proton [peroxisome] + Nicotinamide Adenine Dinucleotide - Reduced [peroxisome] | several | - | Hsd17b4 | -
Acyl Coenzyme A Oxidase | Docosenoyl Coenzyme A [peroxisome] + Oxygen [peroxisome] + 5.60607 prot_A2A848 [cytoplasm] -> Trans,Cis-2,13-Docosadienoyl Coenzyme A [peroxisome] + Hydrogen Peroxide [peroxisome] | several | - | Acox1 | -
Acetyl Coenzyme A C-Acyltransferase | 3-Oxo-Cis-15-Tetracosaenoyl Coenzyme A [peroxisome] + Coenzyme A [peroxisome] + 12.2455 prot_Q6PER8 [cytoplasm] -> Docosenoyl Coenzyme A [peroxisome] + Acetyl Coenzyme A [peroxisome] | several | - | Myo5b | -
3-Hydroxyacyl Coenzyme A Dehydrogenase | 3(S)-Hydroxy-Cis-15-Tetracosaenoyl Coenzyme A [peroxisome] + Nicotinamide Adenine Dinucleotide [peroxisome] + 0.112645 prot_P51660 [cytoplasm] -> 3-Oxo-Cis-15-Tetracosaenoyl Coenzyme A [peroxisome] + Proton [peroxisome] + Nicotinamide Adenine Dinucleotide - Reduced [peroxisome] | several | - | Hsd17b4 | -
Acyl Coenzyme A Oxidase | Cis-15-Tetracosenoyl Coenzyme A [peroxisome] + Oxygen [peroxisome] + 5.60607 prot_A2A848 [cytoplasm] -> Trans,Cis-2,15-Tetracosadienoyl Coenzyme A [peroxisome] + Hydrogen Peroxide [peroxisome] | several | - | Acox1 | -
Acetyl Coenzyme A C-Acyltransferase | 3-Oxo-Hexacosenoyl Coenzyme A [peroxisome] + Coenzyme A [peroxisome] + 12.2455 prot_Q6PER8 [cytoplasm] -> Acetyl Coenzyme A [peroxisome] + Cis-15-Tetracosenoyl Coenzyme A [peroxisome] | several | - | Myo5b | -
3-Hydroxyacyl Coenzyme A Dehydrogenase | 3(S)-Hydroxy-Hexacosenoyl Coenzyme A [peroxisome] + Nicotinamide Adenine Dinucleotide [peroxisome] + 0.112645 prot_P51660 [cytoplasm] -> 3-Oxo-Hexacosenoyl Coenzyme A [peroxisome] + Proton [peroxisome] + Nicotinamide Adenine Dinucleotide - Reduced [peroxisome] | several | - | Hsd17b4 | -
Acyl Coenzyme A Oxidase | 17Z-Hexacosenoyl Coenzyme A [peroxisome] + Oxygen [peroxisome] + 5.60607 prot_A2A848 [cytoplasm] -> Trans,Cis-2,17-Hexacosadienoyl Coenzyme A [peroxisome] + Hydrogen Peroxide [peroxisome] | several | - | Acox1 | -
HMR 3396 | 10Z-Heptadecenoyl Coenzyme A [mitochondrion] + 7 Coenzyme A [mitochondrion] + 6 Flavin Adenine Dinucleotide Oxidized [mitochondrion] + 7 Water [mitochondrion] + 7 Nicotinamide Adenine Dinucleotide [mitochondrion] + 0.915963 prot_standard [cytoplasm] -> 7 Acetyl Coenzyme A [mitochondrion] + 6 Flavin Adenine Dinucleotide Reduced [mitochondrion] + 7 Proton [mitochondrion] + 7 Nicotinamide Adenine Dinucleotide - Reduced [mitochondrion] + Propanoyl Coenzyme A [mitochondrion] | several | - | - | -
HMR 3397 | 9Z-Heptadecenoyl Coenzyme A [mitochondrion] + 7 Coenzyme A [mitochondrion] + 6 Flavin Adenine Dinucleotide Oxidized [mitochondrion] + 7 Water [mitochondrion] + 7 Nicotinamide Adenine Dinucleotide [mitochondrion] + 0.915963 prot_standard [cytoplasm] -> 7 Acetyl Coenzyme A [mitochondrion] + 6 Flavin Adenine Dinucleotide Reduced [mitochondrion] + 7 Proton [mitochondrion] + 7 Nicotinamide Adenine Dinucleotide - Reduced [mitochondrion] + Propanoyl Coenzyme A [mitochondrion] | several | - | - | -
Enoyl Coenzyme A Hydratase | 9E-Tetradecenoyl Coenzyme A [mitochondrion] + 6 Coenzyme A [mitochondrion] + 5 Flavin Adenine Dinucleotide Oxidized [mitochondrion] + 6 Water [mitochondrion] + 6 Nicotinamide Adenine Dinucleotide [mitochondrion] + 0.0135787 prot_Q8VCH0 [cytoplasm] -> 7 Acetyl Coenzyme A [mitochondrion] + 5 Flavin Adenine Dinucleotide Reduced [mitochondrion] + 6 Proton [mitochondrion] + 6 Nicotinamide Adenine Dinucleotide - Reduced [mitochondrion] | several | - | Acaa1b | -
Enoyl Coenzyme A Hydratase | 9E-Tetradecenoyl Coenzyme A [mitochondrion] + 6 Coenzyme A [mitochondrion] + 5 Flavin Adenine Dinucleotide Oxidized [mitochondrion] + 6 Water [mitochondrion] + 6 Nicotinamide Adenine Dinucleotide [mitochondrion] + 1.53423 prot_Q3UKH3 [cytoplasm] -> 7 Acetyl Coenzyme A [mitochondrion] + 5 Flavin Adenine Dinucleotide Reduced [mitochondrion] + 6 Proton [mitochondrion] + 6 Nicotinamide Adenine Dinucleotide - Reduced [mitochondrion] | several | - | Acaa2 | -
Enoyl Coenzyme A Hydratase | 9E-Tetradecenoyl Coenzyme A [mitochondrion] + 6 Coenzyme A [mitochondrion] + 5 Flavin Adenine Dinucleotide Oxidized [mitochondrion] + 6 Water [mitochondrion] + 6 Nicotinamide Adenine Dinucleotide [mitochondrion] + 0.124808 prot_Q8BTY0 [cytoplasm] -> 7 Acetyl Coenzyme A [mitochondrion] + 5 Flavin Adenine Dinucleotide Reduced [mitochondrion] + 6 Proton [mitochondrion] + 6 Nicotinamide Adenine Dinucleotide - Reduced [mitochondrion] | several | - | Acad9 | -
Enoyl Coenzyme A Hydratase | 9E-Tetradecenoyl Coenzyme A [mitochondrion] + 6 Coenzyme A [mitochondrion] + 5 Flavin Adenine Dinucleotide Oxidized [mitochondrion] + 6 Water [mitochondrion] + 6 Nicotinamide Adenine Dinucleotide [mitochondrion] + 1.87659 prot_A2AFQ2 [cytoplasm] -> 7 Acetyl Coenzyme A [mitochondrion] + 5 Flavin Adenine Dinucleotide Reduced [mitochondrion] + 6 Proton [mitochondrion] + 6 Nicotinamide Adenine Dinucleotide - Reduced [mitochondrion] | several | - | Hsd17b10 | -
Enoyl Coenzyme A Hydratase | 9E-Tetradecenoyl Coenzyme A [mitochondrion] + 6 Coenzyme A [mitochondrion] + 5 Flavin Adenine Dinucleotide Oxidized [mitochondrion] + 6 Water [mitochondrion] + 6 Nicotinamide Adenine Dinucleotide [mitochondrion] + 1.82078 prot_B1AR28 [cytoplasm] -> 7 Acetyl Coenzyme A [mitochondrion] + 5 Flavin Adenine Dinucleotide Reduced [mitochondrion] + 6 Proton [mitochondrion] + 6 Nicotinamide Adenine Dinucleotide - Reduced [mitochondrion] | several | - | Acadvl | -
Enoyl Coenzyme A Hydratase | 9E-Tetradecenoyl Coenzyme A [mitochondrion] + 6 Coenzyme A [mitochondrion] + 5 Flavin Adenine Dinucleotide Oxidized [mitochondrion] + 6 Water [mitochondrion] + 6 Nicotinamide Adenine Dinucleotide [mitochondrion] + 0.00405221 prot_Q8BMS1 [cytoplasm] -> 7 Acetyl Coenzyme A [mitochondrion] + 5 Flavin Adenine Dinucleotide Reduced [mitochondrion] + 6 Proton [mitochondrion] + 6 Nicotinamide Adenine Dinucleotide - Reduced [mitochondrion] | several | - | Hadha | -
Enoyl Coenzyme A Hydratase | 9E-Tetradecenoyl Coenzyme A [mitochondrion] + 6 Coenzyme A [mitochondrion] + 5 Flavin Adenine Dinucleotide Oxidized [mitochondrion] + 6 Water [mitochondrion] + 6 Nicotinamide Adenine Dinucleotide [mitochondrion] + 71.26 prot_A0A0R4J083 [cytoplasm] -> 7 Acetyl Coenzyme A [mitochondrion] + 5 Flavin Adenine Dinucleotide Reduced [mitochondrion] + 6 Proton [mitochondrion] + 6 Nicotinamide Adenine Dinucleotide - Reduced [mitochondrion] | several | - | Acadl | -
Enoyl Coenzyme A Hydratase | 9E-Tetradecenoyl Coenzyme A [mitochondrion] + 6 Coenzyme A [mitochondrion] + 5 Flavin Adenine Dinucleotide Oxidized [mitochondrion] + 6 Water [mitochondrion] + 6 Nicotinamide Adenine Dinucleotide [mitochondrion] + 47.3706 prot_Q8BJT5 [cytoplasm] -> 7 Acetyl Coenzyme A [mitochondrion] + 5 Flavin Adenine Dinucleotide Reduced [mitochondrion] + 6 Proton [mitochondrion] + 6 Nicotinamide Adenine Dinucleotide - Reduced [mitochondrion] | several | - | Acadm | -
Enoyl Coenzyme A Hydratase | 9E-Tetradecenoyl Coenzyme A [mitochondrion] + 6 Coenzyme A [mitochondrion] + 5 Flavin Adenine Dinucleotide Oxidized [mitochondrion] + 6 Water [mitochondrion] + 6 Nicotinamide Adenine Dinucleotide [mitochondrion] + 0.00154275 prot_Q8BH95 [cytoplasm] -> 7 Acetyl Coenzyme A [mitochondrion] + 5 Flavin Adenine Dinucleotide Reduced [mitochondrion] + 6 Proton [mitochondrion] + 6 Nicotinamide Adenine Dinucleotide - Reduced [mitochondrion] | several | - | Echs1 | -
Enoyl Coenzyme A Hydratase | 9E-Tetradecenoyl Coenzyme A [mitochondrion] + 6 Coenzyme A [mitochondrion] + 5 Flavin Adenine Dinucleotide Oxidized [mitochondrion] + 6 Water [mitochondrion] + 6 Nicotinamide Adenine Dinucleotide [mitochondrion] + 0.54371 prot_A0A0G2JER1 [cytoplasm] -> 7 Acetyl Coenzyme A [mitochondrion] + 5 Flavin Adenine Dinucleotide Reduced [mitochondrion] + 6 Proton [mitochondrion] + 6 Nicotinamide Adenine Dinucleotide - Reduced [mitochondrion] | several | - | Hadhb | -
Enoyl Coenzyme A Hydratase | 9E-Tetradecenoyl Coenzyme A [mitochondrion] + 6 Coenzyme A [mitochondrion] + 5 Flavin Adenine Dinucleotide Oxidized [mitochondrion] + 6 Water [mitochondrion] + 6 Nicotinamide Adenine Dinucleotide [mitochondrion] + 0.00526876 prot_Q61425 [cytoplasm] -> 7 Acetyl Coenzyme A [mitochondrion] + 5 Flavin Adenine Dinucleotide Reduced [mitochondrion] + 6 Proton [mitochondrion] + 6 Nicotinamide Adenine Dinucleotide - Reduced [mitochondrion] | several | - | Hadh | -
Enoyl Coenzyme A Hydratase | 13Z-Octadecenoyl Coenzyme A [mitochondrion] + 8 Coenzyme A [mitochondrion] + 7 Flavin Adenine Dinucleotide Oxidized [mitochondrion] + 8 Water [mitochondrion] + 8 Nicotinamide Adenine Dinucleotide [mitochondrion] + 0.0135787 prot_Q8VCH0 [cytoplasm] -> 9 Acetyl Coenzyme A [mitochondrion] + 7 Flavin Adenine Dinucleotide Reduced [mitochondrion] + 8 Proton [mitochondrion] + 8 Nicotinamide Adenine Dinucleotide - Reduced [mitochondrion] | several | - | Acaa1b | -
Enoyl Coenzyme A Hydratase | 13Z-Octadecenoyl Coenzyme A [mitochondrion] + 8 Coenzyme A [mitochondrion] + 7 Flavin Adenine Dinucleotide Oxidized [mitochondrion] + 8 Water [mitochondrion] + 8 Nicotinamide Adenine Dinucleotide [mitochondrion] + 1.53423 prot_Q3UKH3 [cytoplasm] -> 9 Acetyl Coenzyme A [mitochondrion] + 7 Flavin Adenine Dinucleotide Reduced [mitochondrion] + 8 Proton [mitochondrion] + 8 Nicotinamide Adenine Dinucleotide - Reduced [mitochondrion] | several | - | Acaa2 | -
Enoyl Coenzyme A Hydratase | 13Z-Octadecenoyl Coenzyme A [mitochondrion] + 8 Coenzyme A [mitochondrion] + 7 Flavin Adenine Dinucleotide Oxidized [mitochondrion] + 8 Water [mitochondrion] + 8 Nicotinamide Adenine Dinucleotide [mitochondrion] + 0.124808 prot_Q8BTY0 [cytoplasm] -> 9 Acetyl Coenzyme A [mitochondrion] + 7 Flavin Adenine Dinucleotide Reduced [mitochondrion] + 8 Proton [mitochondrion] + 8 Nicotinamide Adenine Dinucleotide - Reduced [mitochondrion] | several | - | Acad9 | -
Enoyl Coenzyme A Hydratase | 13Z-Octadecenoyl Coenzyme A [mitochondrion] + 8 Coenzyme A [mitochondrion] + 7 Flavin Adenine Dinucleotide Oxidized [mitochondrion] + 8 Water [mitochondrion] + 8 Nicotinamide Adenine Dinucleotide [mitochondrion] + 1.87659 prot_A2AFQ2 [cytoplasm] -> 9 Acetyl Coenzyme A [mitochondrion] + 7 Flavin Adenine Dinucleotide Reduced [mitochondrion] + 8 Proton [mitochondrion] + 8 Nicotinamide Adenine Dinucleotide - Reduced [mitochondrion] | several | - | Hsd17b10 | -
Enoyl Coenzyme A Hydratase | 13Z-Octadecenoyl Coenzyme A [mitochondrion] + 8 Coenzyme A [mitochondrion] + 7 Flavin Adenine Dinucleotide Oxidized [mitochondrion] + 8 Water [mitochondrion] + 8 Nicotinamide Adenine Dinucleotide [mitochondrion] + 1.82078 prot_B1AR28 [cytoplasm] -> 9 Acetyl Coenzyme A [mitochondrion] + 7 Flavin Adenine Dinucleotide Reduced [mitochondrion] + 8 Proton [mitochondrion] + 8 Nicotinamide Adenine Dinucleotide - Reduced [mitochondrion] | several | - | Acadvl | -
Enoyl Coenzyme A Hydratase | 13Z-Octadecenoyl Coenzyme A [mitochondrion] + 8 Coenzyme A [mitochondrion] + 7 Flavin Adenine Dinucleotide Oxidized [mitochondrion] + 8 Water [mitochondrion] + 8 Nicotinamide Adenine Dinucleotide [mitochondrion] + 0.00405221 prot_Q8BMS1 [cytoplasm] -> 9 Acetyl Coenzyme A [mitochondrion] + 7 Flavin Adenine Dinucleotide Reduced [mitochondrion] + 8 Proton [mitochondrion] + 8 Nicotinamide Adenine Dinucleotide - Reduced [mitochondrion] | several | - | Hadha | -
Enoyl Coenzyme A Hydratase | 13Z-Octadecenoyl Coenzyme A [mitochondrion] + 8 Coenzyme A [mitochondrion] + 7 Flavin Adenine Dinucleotide Oxidized [mitochondrion] + 8 Water [mitochondrion] + 8 Nicotinamide Adenine Dinucleotide [mitochondrion] + 71.26 prot_A0A0R4J083 [cytoplasm] -> 9 Acetyl Coenzyme A [mitochondrion] + 7 Flavin Adenine Dinucleotide Reduced [mitochondrion] + 8 Proton [mitochondrion] + 8 Nicotinamide Adenine Dinucleotide - Reduced [mitochondrion] | several | - | Acadl | -
Enoyl Coenzyme A Hydratase | 13Z-Octadecenoyl Coenzyme A [mitochondrion] + 8 Coenzyme A [mitochondrion] + 7 Flavin Adenine Dinucleotide Oxidized [mitochondrion] + 8 Water [mitochondrion] + 8 Nicotinamide Adenine Dinucleotide [mitochondrion] + 47.3706 prot_Q8BJT5 [cytoplasm] -> 9 Acetyl Coenzyme A [mitochondrion] + 7 Flavin Adenine Dinucleotide Reduced [mitochondrion] + 8 Proton [mitochondrion] + 8 Nicotinamide Adenine Dinucleotide - Reduced [mitochondrion] | several | - | Acadm | -
Enoyl Coenzyme A Hydratase | 13Z-Octadecenoyl Coenzyme A [mitochondrion] + 8 Coenzyme A [mitochondrion] + 7 Flavin Adenine Dinucleotide Oxidized [mitochondrion] + 8 Water [mitochondrion] + 8 Nicotinamide Adenine Dinucleotide [mitochondrion] + 0.00154275 prot_Q8BH95 [cytoplasm] -> 9 Acetyl Coenzyme A [mitochondrion] + 7 Flavin Adenine Dinucleotide Reduced [mitochondrion] + 8 Proton [mitochondrion] + 8 Nicotinamide Adenine Dinucleotide - Reduced [mitochondrion] | several | - | Echs1 | -
Enoyl Coenzyme A Hydratase | 13Z-Octadecenoyl Coenzyme A [mitochondrion] + 8 Coenzyme A [mitochondrion] + 7 Flavin Adenine Dinucleotide Oxidized [mitochondrion] + 8 Water [mitochondrion] + 8 Nicotinamide Adenine Dinucleotide [mitochondrion] + 0.54371 prot_A0A0G2JER1 [cytoplasm] -> 9 Acetyl Coenzyme A [mitochondrion] + 7 Flavin Adenine Dinucleotide Reduced [mitochondrion] + 8 Proton [mitochondrion] + 8 Nicotinamide Adenine Dinucleotide - Reduced [mitochondrion] | several | - | Hadhb | -
Enoyl Coenzyme A Hydratase | 13Z-Octadecenoyl Coenzyme A [mitochondrion] + 8 Coenzyme A [mitochondrion] + 7 Flavin Adenine Dinucleotide Oxidized [mitochondrion] + 8 Water [mitochondrion] + 8 Nicotinamide Adenine Dinucleotide [mitochondrion] + 0.00526876 prot_Q61425 [cytoplasm] -> 9 Acetyl Coenzyme A [mitochondrion] + 7 Flavin Adenine Dinucleotide Reduced [mitochondrion] + 8 Proton [mitochondrion] + 8 Nicotinamide Adenine Dinucleotide - Reduced [mitochondrion] | several | - | Hadh | -